De Novo Triacylglycerol Biosynthesis TG(15:0/20:0/22:1(13Z)) (SMP0017035, PW017910)

Organism: Homo sapiens
Category: Metabolite Pathway / Metabolic

Description
A triglyceride (TG, triacylglycerol, TAG, or triacylglyceride) is an ester derived from glycerol and three fatty acids. Triglycerides are the main constituents of body fat in humans and other animals, as well as vegetable fat. They are also present in the blood to enable the bidirectional transference of adipose fat and blood glucose from the liver, and are a major component of human skin oils. (Wikipedia) De novo biosynthesis of triglycerides is also known as the phosphatidic acid pathway, and it is mainly associated with the liver and adipose tissue. All membrane-localized enzymes are coloured dark green in the image. First, dihydroxyacetone phosphate (or glycerone phosphate) from glycolysis is used by the cytosolic enzyme glycerol-3-phosphate dehydrogenase [NAD(+)] to synthesize sn-glycerol 3-phosphate. Second, the mitochondrial outer membrane enzyme glycerol-3-phosphate acyltransferase esterifies an acyl-group to the sn-1 position of sn-glycerol 3-phosphate to form 1-acyl-sn-glycerol 3-phosphate (lysophosphatidic acid or LPA). The next three steps are localized to the endoplasmic reticulum membrane. The enzyme 1-acyl-sn-glycerol-3-phosphate acyltransferase converts LPA into phosphatidic acid (1,2-diacyl-sn-glycerol 3-phosphate) by esterifying an acyl-group to the sn-2 position of the glycerol backbone. Next, magnesium-dependent phosphatidate phosphatase catalyzes the conversion of phosphatidic acid into diacylglycerol. Last, the enzyme diacylglycerol O-acyltransferase synthesizes triacylglycerol from diacylglycerol and a fatty acyl-CoA.

Proteins
Glycerol-3-phosphate acyltransferase 1, mitochondrial (GPAM, Q9HCL2); Glycerol-3-phosphate dehydrogenase [NAD(+)], cytoplasmic (GPD1, P21695); 1-acyl-sn-glycerol-3-phosphate acyltransferase alpha (AGPAT1, Q99943); Diacylglycerol O-acyltransferase 1 (DGAT1, O75907); Phosphatidate phosphatase LPIN1 (LPIN1, Q14693)

Metabolites
Coenzyme A; DG(15:0/20:0/0:0); Dihydroxyacetone phosphate; Eicosanoyl-CoA; Erucoyl-CoA; Glycerol 3-phosphate; Hydrogen Ion; LPA(15:0/0:0); NAD; NADH; PA(15:0/20:0); Pentadecanoyl-CoA; Phosphate; TG(15:0/20:0/22:1(13Z)); Water

Reactions and transport
1. NADH + Dihydroxyacetone phosphate + Hydrogen Ion => NAD + Glycerol 3-phosphate; catalyst: Glycerol-3-phosphate dehydrogenase [NAD(+)], cytoplasmic (GPD1)
2. Pentadecanoyl-CoA + Glycerol 3-phosphate => Coenzyme A + LPA(15:0/0:0); catalyst: Glycerol-3-phosphate acyltransferase 1, mitochondrial (GPAM)
3. Eicosanoyl-CoA + LPA(15:0/0:0) => Coenzyme A + PA(15:0/20:0); catalyst: 1-acyl-sn-glycerol-3-phosphate acyltransferase alpha (AGPAT1)
4. Water + PA(15:0/20:0) => Phosphate + DG(15:0/20:0/0:0); catalyst: Phosphatidate phosphatase LPIN1 (LPIN1)
5. DG(15:0/20:0/0:0) + Erucoyl-CoA => Coenzyme A + TG(15:0/20:0/22:1(13Z)); catalyst: Diacylglycerol O-acyltransferase 1 (DGAT1)

Linked pathways
Glycolysis via Dihydroxyacetone phosphate

References
PMID 18238778, PMID 21873652, PMID 16214399, PMID 8944226, PMID 24549054, PMID 7772607, PMID 14702039, PMID 17974005